One subsystem of Path2Models BMID000000140784, a genome-scale metabolic model of Bacillus clausii (strain KSM-K16): 7 reactions and 15 genes.
The model assigns no subsystems; reactions are grouped by the KEGG pathway of their KEGG reaction, so a group may be only a fragment of its pathway. Arrows are two-way because the pipeline did not curate directions.

- H(+) + NADH(2-) + (2E)-Octadecenoyl-[acp] <-> Octadecanoyl-[acyl-carrier protein] + NAD(+) in the intracellular. R07765 (EC 1.3.1.93), encoded by ABC2517.
- H2O + (2E)-Octadecenoyl-[acp] <-> 3-Hydroxyoctadecanoyl-[acp] in the intracellular. R07764 (EC 4.2.1.134), encoded by ABC3832.
- H(+) + 3-Oxostearoyl-[acp] + NADPH <-> 3-Hydroxyoctadecanoyl-[acp] + NADP(+) in the intracellular. R07763 (EC 1.1.1.100), encoded by ABC0346 or ABC0368 or ABC1310 or ABC2206 or ABC2301 or ABC2734 or ABC3532 or ABC3620 or ABC3762.
- H(+) + 3-oxooctadecanoyl-CoA(4-) + NADPH <-> 3-hydroxyoctadecanoyl-CoA(4-) + NADP(+) in the intracellular. R07759 (EC 1.1.1.-, 1.1.1.211, 1.1.1.330), encoded by ABC0346 or ABC0368 or ABC1310 or ABC2206 or ABC2301 or ABC2734 or ABC3532 or ABC3620 or ABC3762.
- CO(2) + 3-Oxostearoyl-[acp] + holo-[acyl-carrier protein] <-> carboxyacetyl-[acyl-carrier protein] + palmitoyl-[acyl-carrier protein] in the intracellular. R07762 (EC 2.3.1.179, 2.3.1.199, 2.3.1.41), encoded by ABC2546.
- H2O + palmitoyl-CoA <-> H(+) + palmitate + CoA in the intracellular. Palmitoyl-CoA hydrolase (EC 3.1.2.2, 3.1.2.22), encoded by ABC2673 or ABC3618.
- 2 H(+) + 2 ferrocytochrome b5 + stearoyl-CoA(4-) + dioxygen <-> 2 ferricytochrome b5 + 2 H2O + oleoyl-CoA(4-) in the intracellular. steroyl-CoA,hydrogen-donor:oxygen oxidoreductase (EC 1.14.19.1), encoded by MetaCyc_GHMP_764_MONOMER.

Subsystem: Biosynthesis of unsaturated fatty acids